One subsystem of Faecalibacterium prausnitzii M21/2 (Venkateshwaran-32/microbiome_butyrate_production_research-), a genome-scale metabolic model of Faecalibacterium prausnitzii M21/2: 5 reactions and 5 genes.

reaction | equation | compartment | EC | gene rule | PMID
3, 4-Dihydroxyphenylethyleneglycol:NAD+ Oxidoreductase | 3,4-Dihydroxymandelaldehyde + H+ + NADH <=> 3,4-Dihydroxyphenylethyleneglycol + NAD+ | cytoplasm | 1.1.1.1 | g.1374.peg.528 or g.1374.peg.280 | -
Arogenate dehydrogenase (NAD+) | L-Arogenate + NAD+ <=> CO2 + NADH + L-tyrosine | cytoplasm | 1.3.1.43 | 411485.10.peg.605 | -
Tyrosine Transaminase | 2-Oxoglutarate + L-tyrosine <=> 3-(4-hydroxyphenyl)pyruvate + L-glutamate(1-) | cytoplasm | 2.6.1.1, 2.6.1.5, 2.6.1.57, 2.6.1.9 | 411485.10.peg.1123 | -
prephenate dehydrogenase | NAD+ + Prephenate => 3-(4-hydroxyphenyl)pyruvate + CO2 + NADH | cytoplasm | 1.3.1.12 | 411485.10.peg.605 | -
PrephenateNADP+ oxidoreductase(decarboxylating) | NADP+ + Prephenate => 3-(4-hydroxyphenyl)pyruvate + CO2 + NADPH | cytoplasm | 1.3.1.13 | g.1374.peg.2273 | -

Subsystem: Tyrosine metabolism